One subsystem of fll2_transposed_filled_constrained (YahyaFarooqi/AntiGEM), a genome-scale metabolic model of Bacillus subtilis subsp. subtilis str. 168: 3 reactions and 10 genes.
The model file names no subsystems; reactions are grouped by the subsystem or pathway that their identifiers have in BiGG, VMH, KEGG or MetaCyc, so a group may be only a fragment of its pathway.

- 2 Ferricytochrome c C42H50FeN8O6S2 [cytosol] + H+ [cytosol] + Menaquinol 7 [cytosol] -> 2 Ferrocytochrome c C42H50FeN8O6S2 [cytosol] + 3 H+ [extracellular space] + Menaquinone 7 [cytosol]. Cytochrome c reductase  menaquinol 7 3 protons, encoded by qcrA [BSU22560] and qcrB [BSU22550] and qcrC [BSU22540]. MetaNetX MNXR138193.
- 2 Ferrocytochrome c C42H50FeN8O6S2 [cytosol] + 6 H+ [cytosol] + 0.5 O2 [cytosol] -> 2 Ferricytochrome c C42H50FeN8O6S2 [cytosol] + H2O [cytosol] + 4 H+ [extracellular space]. Cytochrome c oxidase  He   2 (EC 1.9.3.1), encoded by ctaC [BSU14890] and ctaD [BSU14900] and ctaE [BSU14910] and ctaF [BSU14920]. MetaNetX MNXR138190.
- H+ + Menaquinone 7 + Nicotinamide adenine dinucleotide - reduced -> Menaquinol 7 + Nicotinamide adenine dinucleotide in the cytosol. NADH dehydrogenase  Menaquinone 7  no proton, encoded by yutJ [BSU32200] or ndh [BSU12290] or yumB [BSU32100]. Rhea 35562, 35559; MetaNetX MNXR101871.

Subsystem: Membrane bioenergetics